Glycolysis / Gluconeogenesis - Escherichia coli O104:H4 2009EL-2071 (EAEC)
KEGG pathway eso00010
Organism: Escherichia coli O104:H4 2009EL-2071 (EAEC) (Prokaryotes > Bacteria > Enterobacteria > Escherichia)
Genes are placed on KEGG's reference pathway by orthology. The organism may not use every step.
Class: Metabolism > Carbohydrate metabolism

Glycolysis is the process of converting glucose into pyruvate and generating small amounts of ATP (energy) and NADH (reducing power). It is a central pathway that produces important precursor metabolites: six-carbon compounds of glucose-6P and fructose-6P and three-carbon compounds of glycerone-P, glyceraldehyde-3P, glycerate-3P, phosphoenolpyruvate, and pyruvate. Acetyl-CoA, another important precursor metabolite, is produced by oxidative decarboxylation of pyruvate. When the enzyme genes of this pathway are examined in completely sequenced genomes, the reaction steps of three-carbon compounds from glycerone-P to pyruvate form a conserved core module, which is found in almost all organisms and which sometimes contains operon structures in bacterial genomes. Gluconeogenesis is a synthesis pathway of glucose from noncarbohydrate precursors. It is essentially a reversal of glycolysis with minor variations of alternative paths.

## Glycolysis (Embden-Meyerhof pathway), glucose => pyruvate (module M00001, complete in this genome)
Step 1: alpha-D-Glucose => alpha-D-Glucose 6-phosphate. ATP + alpha-D-Glucose <=> ADP + alpha-D-Glucose 6-phosphate (R01786, EC 2.7.1.2). Catalysed by glucokinase: glk (O3O_18220).
Step 2: alpha-D-Glucose 6-phosphate <=> D-Fructose 6-phosphate (R13199, EC 5.3.1.9). Catalysed by glucose-6-phosphate isomerase: pgi (O3O_01605).
Step 3: D-Fructose 6-phosphate => D-Fructose 1,6-bisphosphate. ATP + D-Fructose 6-phosphate <=> ADP + D-Fructose 1,6-bisphosphate (R00756, EC 2.7.1.11). Catalysed by 6-phosphofructokinase 1: O3O_01055; 6-phosphofructokinase 2: O3O_14265.
Step 4: D-Fructose 1,6-bisphosphate <=> Glycerone phosphate + D-Glyceraldehyde 3-phosphate (R01068, EC 4.1.2.13). Catalysed by fructose-bisphosphate aldolase, class II: O3O_20805; fructose-bisphosphate aldolase, class I: O3O_16660.
Step 5: Glycerone phosphate <=> D-Glyceraldehyde 3-phosphate. D-Glyceraldehyde 3-phosphate <=> Glycerone phosphate (R01015, EC 5.3.1.1). Catalysed by triosephosphate isomerase (TIM): tpiA (O3O_01070).
Step 6: D-Glyceraldehyde 3-phosphate <=> 3-Phospho-D-glyceroyl phosphate. D-Glyceraldehyde 3-phosphate + Orthophosphate + NAD+ <=> 3-Phospho-D-glyceroyl phosphate + NADH + H+ (R01061, EC 1.2.1.12). Catalysed by glyceraldehyde 3-phosphate dehydrogenase (phosphorylating): gapA (O3O_14560), O3O_12215.
Step 7: 3-Phospho-D-glyceroyl phosphate <=> 3-Phospho-D-glycerate. ATP + 3-Phospho-D-glycerate <=> ADP + 3-Phospho-D-glyceroyl phosphate (R01512, EC 2.7.2.3). Catalysed by phosphoglycerate kinase: pgk (O3O_20810).
Step 8: 3-Phospho-D-glycerate <=> 2-Phospho-D-glycerate. 2-Phospho-D-glycerate <=> 3-Phospho-D-glycerate (R01518, EC 5.4.2.11, 5.4.2.12). Catalysed by 2,3-bisphosphoglycerate-dependent phosphoglycerate mutase: gpmA (O3O_07395); 2,3-bisphosphoglycerate-independent phosphoglycerate mutase: O3O_24905; 2,3-bisphosphoglycerate-dependent phosphoglycerate mutase: O3O_03810.
Step 9: 2-Phospho-D-glycerate <=> Phosphoenolpyruvate. 2-Phospho-D-glycerate <=> Phosphoenolpyruvate + H2O (R00658, EC 4.2.1.11). Catalysed by enolase 1/2/3: eno (O3O_20035).
Step 10: Phosphoenolpyruvate => Pyruvate. ATP + Pyruvate <=> ADP + Phosphoenolpyruvate (R00200, EC 2.7.1.40). Catalysed by pyruvate kinase: O3O_14965, O3O_13780.

## Gluconeogenesis, oxaloacetate => fructose-6P (module M00003, complete in this genome)
Step 1: Oxaloacetate => Phosphoenolpyruvate. ATP + Oxaloacetate <=> ADP + Phosphoenolpyruvate + CO2 (R00341, EC 4.1.1.49). Catalysed by phosphoenolpyruvate carboxykinase (ATP): O3O_23595.
Step 2: Phosphoenolpyruvate <=> 2-Phospho-D-glycerate. Reaction R00658 (eno), as in step 9 of module M00001.
Step 3: 2-Phospho-D-glycerate <=> 3-Phospho-D-glycerate. Reaction R01518 (gpmA, O3O_24905, O3O_03810), as in step 8 of module M00001.
Step 4: 3-Phospho-D-glycerate <=> 3-Phospho-D-glyceroyl phosphate. Reaction R01512 (pgk), as in step 7 of module M00001.
Step 5: 3-Phospho-D-glyceroyl phosphate <=> D-Glyceraldehyde 3-phosphate. Reaction R01061 (gapA, O3O_12215), as in step 6 of module M00001.
Step 6: D-Glyceraldehyde 3-phosphate <=> Glycerone phosphate. Reaction R01015 (tpiA), as in step 5 of module M00001.
Step 7: Glycerone phosphate + D-Glyceraldehyde 3-phosphate <=> D-Fructose 1,6-bisphosphate. Reaction R01068 (O3O_20805, O3O_16660), as in step 4 of module M00001.
Step 8: D-Fructose 1,6-bisphosphate => D-Fructose 6-phosphate. D-Fructose 1,6-bisphosphate + H2O <=> D-Fructose 6-phosphate + Orthophosphate (R00762, EC 3.1.3.11). Catalysed by fructose-1,6-bisphosphatase II: glpX (O3O_01100), O3O_20855; fructose-1,6-bisphosphatase I: O3O_02905.

## Pyruvate oxidation, pyruvate => acetyl-CoA (module M00307, complete in this genome)
Step 1: Pyruvate + Thiamin diphosphate => 2-(alpha-Hydroxyethyl)thiamine diphosphate. Pyruvate + Thiamin diphosphate <=> 2-(alpha-Hydroxyethyl)thiamine diphosphate + CO2 (R00014, EC 1.2.4.1). Catalysed by pyruvate dehydrogenase E1 component: aceE (O3O_04390).
Step 2: 2-(alpha-Hydroxyethyl)thiamine diphosphate + Enzyme N6-(lipoyl)lysine <=> [Dihydrolipoyllysine-residue acetyltransferase] S-acetyldihydrolipoyllysine + Thiamin diphosphate (R03270, EC 1.2.4.1). Catalysed by pyruvate dehydrogenase E1 component: aceE.
Step 3: [Dihydrolipoyllysine-residue acetyltransferase] S-acetyldihydrolipoyllysine <=> Acetyl-CoA + Enzyme N6-(dihydrolipoyl)lysine. Acetyl-CoA + Enzyme N6-(dihydrolipoyl)lysine <=> CoA + [Dihydrolipoyllysine-residue acetyltransferase] S-acetyldihydrolipoyllysine (R02569, EC 2.3.1.12). Catalysed by pyruvate dehydrogenase E2 component (dihydrolipoyllysine-residue acetyltransferase): aceF (O3O_04395).
* Alternative to steps 1-3: Pyruvate => Acetyl-CoA. Pyruvate + CoA + NAD+ <=> Acetyl-CoA + CO2 + NADH + H+ (R00209, EC 1.2.1.104). Catalysed by pyruvate dehydrogenase E1 component: aceE; dihydrolipoyl dehydrogenase: O3O_04400; pyruvate dehydrogenase E2 component (dihydrolipoyllysine-residue acetyltransferase): aceF. Alternatively: 2 Reduced ferredoxin + Acetyl-CoA + CO2 + 2 H+ <=> 2 Oxidized ferredoxin + Pyruvate + CoA (R01196, EC 1.2.7.1). Catalysed by pyruvate-ferredoxin/flavodoxin oxidoreductase: O3O_12045. Alternatively: Pyruvate + CoA + Oxidized flavodoxin <=> Acetyl-CoA + CO2 + Reduced flavodoxin (R10866, EC 1.2.8.1). Catalysed by pyruvate-ferredoxin/flavodoxin oxidoreductase: O3O_12045.
Step 4: Enzyme N6-(dihydrolipoyl)lysine <=> Enzyme N6-(lipoyl)lysine. Enzyme N6-(dihydrolipoyl)lysine + NAD+ <=> Enzyme N6-(lipoyl)lysine + NADH + H+ (R07618, EC 1.8.1.4). Catalysed by dihydrolipoyl dehydrogenase: O3O_04400.

## Further reactions
* alpha-D-Glucose <=> beta-D-Glucose (R01602, EC 5.1.3.3). Catalysed by aldose 1-epimerase: galM (O3O_07400), O3O_00865.
* beta-D-Glucose => beta-D-Glucose 6-phosphate. ATP + beta-D-Glucose <=> ADP + beta-D-Glucose 6-phosphate (R01600, EC 2.7.1.2). Catalysed by glucokinase: glk.
* alpha-D-Glucose 6-phosphate <=> beta-D-Glucose 6-phosphate (R02739, EC 5.1.3.15, 5.3.1.9). Catalysed by glucose-6-phosphate 1-epimerase: O3O_14565; glucose-6-phosphate isomerase: pgi.
* alpha-D-Glucose 6-phosphate <=> beta-D-Fructose 6-phosphate (R02740, EC 5.3.1.9). Catalysed by glucose-6-phosphate isomerase: pgi.
* Pyruvate <=> Phosphoenolpyruvate. ATP + Pyruvate + H2O <=> AMP + Phosphoenolpyruvate + Orthophosphate (R00199, EC 2.7.9.2). Catalysed by pyruvate, water dikinase: O3O_13915.
* Acetate => Acetyl-CoA. ATP + Acetate + CoA <=> AMP + Diphosphate + Acetyl-CoA (R00235, EC 6.2.1.1). Catalysed by acetyl-CoA synthetase: O3O_01850.
* Acetaldehyde <=> Acetate. Acetaldehyde + NADP+ + H2O <=> Acetate + NADPH + H+ (R00711, EC 1.2.1.-). Catalysed by aldehyde dehydrogenase: O3O_24765.
* Ethanol <=> Acetaldehyde. Ethanol + NADP+ <=> Acetaldehyde + NADPH + H+ (R00746, EC 1.1.1.2). Catalysed by alcohol/geraniol dehydrogenase (NADP+): O3O_03100; alcohol dehydrogenase (NADP+): O3O_05450.
* Ethanol <=> Acetaldehyde. Ethanol + NAD+ <=> Acetaldehyde + NADH + H+ (R00754, EC 1.1.1.1). Catalysed by S-(hydroxymethyl)glutathione dehydrogenase / alcohol dehydrogenase: O3O_05600; alcohol dehydrogenase: O3O_18465; acetaldehyde dehydrogenase / alcohol dehydrogenase: O3O_11175; alcohol dehydrogenase, propanol-preferring: O3O_12525; alcohol dehydrogenase: O3O_24770.
* D-Glucose 1-phosphate => alpha-D-Glucose. D-Glucose 1-phosphate + H2O <=> alpha-D-Glucose + Orthophosphate (R00947, EC 3.1.3.10). Catalysed by glucose-1-phosphatase: O3O_08965; glucose-1-phosphatase: O3O_00870.
* D-Glucose 1-phosphate <=> alpha-D-Glucose 6-phosphate (R00959, EC 5.4.2.2). Catalysed by phosphoglucomutase: O3O_07100.
* D-Glucose => alpha-D-Glucose 6-phosphate. Protein N(pi)-phospho-L-histidine + D-Glucose <=> Protein histidine + alpha-D-Glucose 6-phosphate (R02738, EC 2.7.1.199). Catalysed by sugar PTS system EIIA component: O3O_18335; glucose PTS system EIICB or EIICBA component: O3O_10245; maltose/glucose PTS system EIICB component: O3O_03175, O3O_13505.
* Salicin => Salicin 6-phosphate. Protein N(pi)-phospho-L-histidine + Salicin <=> Protein histidine + Salicin 6-phosphate (R04394, EC 2.7.1.-). Catalysed by beta-glucoside (arbutin/salicin/cellobiose) PTS system EIICB component: O3O_19645; sugar PTS system EIIA component: O3O_18335.
* Salicin 6-phosphate => beta-D-Glucose 6-phosphate. Salicin 6-phosphate + H2O <=> Salicyl alcohol + beta-D-Glucose 6-phosphate (R05134, EC 3.2.1.86). Catalysed by 6-phospho-beta-glucosidase: O3O_14325; 6-phospho-beta-glucosidase: O3O_19650, celA (O3O_12825), O3O_20690, O3O_00100.
* Arbutin => Arbutin 6-phosphate. Protein N(pi)-phospho-L-histidine + Arbutin <=> Protein histidine + Arbutin 6-phosphate (R05132, EC 2.7.1.-). Catalysed by beta-glucoside (arbutin/salicin/cellobiose) PTS system EIICB component: O3O_19645; sugar PTS system EIIA component: O3O_18335.
* Arbutin 6-phosphate => beta-D-Glucose 6-phosphate. Arbutin 6-phosphate + H2O <=> Hydroquinone + beta-D-Glucose 6-phosphate (R05133, EC 3.2.1.86). Catalysed by 6-phospho-beta-glucosidase: O3O_14325; 6-phospho-beta-glucosidase: O3O_19650, celA, O3O_20690, O3O_00100.

## Compounds on the reference map, across all species
Pyruvate; Acetyl-CoA; D-Glucose; Acetate; Oxaloacetate; Thiamin diphosphate; Phosphoenolpyruvate; Acetaldehyde; D-Fructose 6-phosphate; D-Glucose 1-phosphate; Glycerone phosphate; D-Glyceraldehyde 3-phosphate; (S)-Lactate; 3-Phospho-D-glycerate; beta-D-Glucose; 3-Phospho-D-glyceroyl phosphate; alpha-D-Glucose; D-Fructose 1,6-bisphosphate; Ethanol; 2-Phospho-D-glycerate; alpha-D-Glucose 6-phosphate; 2,3-Bisphospho-D-glycerate; beta-D-Glucose 6-phosphate; Salicin; 2-(alpha-Hydroxyethyl)thiamine diphosphate; Arbutin; Arbutin 6-phosphate; Salicin 6-phosphate; Enzyme N6-(lipoyl)lysine; Enzyme N6-(dihydrolipoyl)lysine; [Dihydrolipoyllysine-residue acetyltransferase] S-acetyldihydrolipoyllysine

## Modules complete in this genome
* Glycolysis, core module involving three-carbon compounds (M00002)
* Gluconeogenesis, oxaloacetate => fructose-6P (M00003)
* Glycolysis (Embden-Meyerhof pathway), glucose => pyruvate (M00001)
* Pyruvate oxidation, pyruvate => acetyl-CoA (M00307)

## Related pathways
* Citrate cycle (TCA cycle); Pentose phosphate pathway; Starch and sucrose metabolism; Pyruvate metabolism; Propanoate metabolism; Carbon fixation by Calvin cycle
